One subsystem of RA10 (SystemsBioinformatics/pub-data), a genome-scale metabolic model of Pseudomonas putida KT2440: 4 reactions and 3 genes.

- (R)-4'-phosphopantothenate + CTP + L-cysteine -> CMP + diphosphate + H+ + (R)-4'-phosphopantothenoyl-L-cysteine in the system. phosphopantothenoylcysteine synthetase (EC 6.3.2.5), encoded by PP_5285.
- H+ + (R)-4'-phosphopantothenoyl-L-cysteine -> CO2 + 4'-phosphopantetheine in the system. phosphopantothenoylcysteine decarboxylase;4'-phosphopantothenoylcysteine decarboxylase (EC 4.1.1.36), encoded by PP_5285.
- ATP + 4'-phosphopantetheine + H+ -> 3'-dephospho-CoA + diphosphate in the system. pantetheine-phosphate adenylyltransferase;4'-phosphopantotheine adenylyltransferase;4'-phosphopantetheine adenylyltransferase (EC 2.7.7.3), encoded by PP_5123.
- ATP + 3'-dephospho-CoA -> ADP + CoA + H+ in the system. dephospho-CoA kinase (EC 2.7.1.24), encoded by PP_0631.

Genes: PP_0631, PP_5123, PP_5285

Subsystem: coenzyme A biosynthesis I (prokaryotic)